filtered-Reactions.tbl (DriesClose/Validation-PaRMMoSaHN): Rubisco shunt
Organism: an organism or community that the file does not name
20 reactions and 9 genes.

- 2-Phospho-D-glycerate <-> H2O + Phosphoenolpyruvate in the cytosol. 2-phospho-D-glycerate hydro-lyase (phosphoenolpyruvate-forming) (EC 4.2.1.11), encoded by HFBJIN_03275 or HFBJIN_14035. KEGG R00658; MetaNetX MNXR97932.
- H+ + ADP + Phosphoenolpyruvate -> Pyruvate + ATP in the cytosol. ATP:pyruvate 2-O-phosphotransferase (EC 2.7.1.40), encoded by HFBJIN_02740 or HFBJIN_24670. KEGG R00200; MetaNetX MNXR103371.
- H+ + Phosphoenolpyruvate + GDP -> Pyruvate + GTP in the cytosol. GTP:pyruvate 2-O-phosphotransferase (EC 2.7.1.40), encoded by HFBJIN_02740 or HFBJIN_24670. KEGG R00430; MetaNetX MNXR100460.
- H+ + Phosphoenolpyruvate + CDP -> Pyruvate + CTP in the cytosol. CTP:pyruvate 2-O-phosphotransferase (EC 2.7.1.40), encoded by HFBJIN_02740 or HFBJIN_24670. KEGG R00572; MetaNetX MNXR103373.
- H+ + UDP + Phosphoenolpyruvate -> Pyruvate + UTP in the cytosol. UTP:pyruvate 2-O-phosphotransferase (EC 2.7.1.40), encoded by HFBJIN_02740 or HFBJIN_24670. KEGG R00659; MetaNetX MNXR103372.
- H+ + Phosphoenolpyruvate + IDP -> Pyruvate + ITP in the cytosol. ITP:pyruvate 2-O-phosphotransferase (EC 2.7.1.40), encoded by HFBJIN_02740 or HFBJIN_24670. KEGG R00724; MetaNetX MNXR103374.
- H+ + Phosphoenolpyruvate + dADP -> Pyruvate + dATP in the cytosol. dATP:pyruvate 2-O-phosphotransferase (EC 2.7.1.40), encoded by HFBJIN_02740 or HFBJIN_24670. KEGG R01138; MetaNetX MNXR97145.
- H+ + Phosphoenolpyruvate + dGDP -> Pyruvate + dGTP in the cytosol. dGTP:pyruvate 2-O-phosphotransferase (EC 2.7.1.40), encoded by HFBJIN_02740 or HFBJIN_24670. KEGG R01858; MetaNetX MNXR95613.
- H+ + Phosphoenolpyruvate + NDP -> Pyruvate + NTP in the cytosol. NTP:pyruvate O2-phosphotransferase (EC 2.7.1.40), encoded by HFBJIN_02740 or HFBJIN_24670. KEGG R02320; MetaNetX MNXR107441.
- 2-Phospho-D-glycerate <-> 3-Phosphoglycerate in the cytosol. 2-Phospho-D-glycerate 2,3-phosphomutase (EC 5.4.2.12), encoded by HFBJIN_03265 or HFBJIN_09090. KEGG R01518; MetaNetX MNXR102547.
- 3-Phospho-D-erythronate <-> H2O + Phosphoenol-4-deoxy-3-tetrulosonate in the cytosol. 3-Phospho-D-erythronate hydro-lyase (EC 4.2.1.11), encoded by HFBJIN_03275 or HFBJIN_14035. KEGG R04206; MetaNetX MNXR108733.
- D-fructose-6-phosphate + Glyceraldehyde3-phosphate <-> D-Xylulose5-phosphate + D-Erythrose4-phosphate in the cytosol. D-Fructose 6-phosphate:D-glyceraldehyde-3-phosphate glycolaldehyde transferase (EC 2.2.1.1), encoded by HFBJIN_12430 or HFBJIN_22695 or HFBJIN_23575. KEGG R01067; MetaNetX MNXR106812.
- Glyceraldehyde3-phosphate + Sedoheptulose7-phosphate <-> ribose-5-phosphate + D-Xylulose5-phosphate in the cytosol. Sedoheptulose-7-phosphate:D-glyceraldehyde-3-phosphate glycolaldehyde transferase (EC 2.2.1.1), encoded by HFBJIN_12430 or HFBJIN_22695 or HFBJIN_23575. MetaNetX MNXR107105.
- ribose-5-phosphate + Aminofructose 6-phosphate <-> Sedoheptulose7-phosphate + Iminoerythrose 4-phosphate in the cytosol. sedoheptulose-7-phosphate:D-glyceraldehyde-3-phosphate glycolaldehydetransferase (EC 2.2.1.1), encoded by HFBJIN_12430 or HFBJIN_22695 or HFBJIN_23575. MetaNetX MNXR110376.
- TPP + Sedoheptulose7-phosphate <-> ribose-5-phosphate + 2-(1,2-Dihydroxyethyl)-TPP in the cytosol. D-Sedoheptulose-7-phosphate:thiamin diphosphate glycolaldehydetransferase (EC 2.2.1.1), encoded by HFBJIN_12430 or HFBJIN_22695 or HFBJIN_23575. MetaNetX MNXR110600.
- TPP + D-Xylulose5-phosphate <-> Glyceraldehyde3-phosphate + 2-(1,2-Dihydroxyethyl)-TPP in the cytosol. D-xylulose-5-phosphate:thiamin diphosphate glycolaldehydetransferase (EC 2.2.1.1), encoded by HFBJIN_12430 or HFBJIN_22695 or HFBJIN_23575. KEGG R06861; MetaNetX MNXR110598.
- Glyceraldehyde3-phosphate + Sedoheptulose7-phosphate <-> D-Xylulose5-phosphate + alpha-D-Ribose 5-phosphate in the cytosol. Sedoheptulose-7-phosphate:D-glyceraldehyde-3-phosphate glycolaldehyde transferase (EC 2.2.1.1), encoded by HFBJIN_12430 or HFBJIN_22695 or HFBJIN_23575.
- Glyceraldehyde3-phosphate + 6-O-phosphonato-beta-D-fructofuranose <-> D-Xylulose5-phosphate + D-Erythrose4-phosphate in the cytosol. beta-D-Fructose 6-phosphate:D-glyceraldehyde-3-phosphate glycolaldehyde transferase (EC 2.2.1.1), encoded by HFBJIN_12430 or HFBJIN_22695 or HFBJIN_23575.
- Aminofructose 6-phosphate + alpha-D-Ribose 5-phosphate <-> Sedoheptulose7-phosphate + Iminoerythrose 4-phosphate in the cytosol. sedoheptulose-7-phosphate:D-glyceraldehyde-3-phosphate glycolaldehydetransferase (EC 2.2.1.1), encoded by HFBJIN_12430 or HFBJIN_22695 or HFBJIN_23575.
- TPP + Sedoheptulose7-phosphate <-> 2-(1,2-Dihydroxyethyl)-TPP + alpha-D-Ribose 5-phosphate in the cytosol. D-Sedoheptulose-7-phosphate:thiamin diphosphate glycolaldehydetransferase (EC 2.2.1.1), encoded by HFBJIN_12430 or HFBJIN_22695 or HFBJIN_23575.